Galactose metabolism in Enterobacter hormaechei FDAARGOS 68
Subsystem of AGORA2 Enterobacter hormaechei FDAARGOS 68, a genome-scale metabolic model of Enterobacter hormaechei FDAARGOS 68, version 2.01. It holds 10 reactions and 10 genes.

- D-Galactonate => 2-Dehydro-3-deoxy-D-galactonate + H2O in the cytosol. galactonate dehydratase (EC 4.2.1.6), encoded by Enterobacter_hormaechei_FDAARGOS_68__.RAST.CDS.4099.
- 2-Dehydro-3-deoxy-D-galactonate + ATP => 2-Dehydro-3-deoxy-D-galactonate 6-phosphate + ADP + H+ in the cytosol. 2-dehydro-3-deoxygalactonokinase (EC 2.7.1.58), encoded by Enterobacter_hormaechei_FDAARGOS_68__.RAST.CDS.4101.
- 2-Dehydro-3-deoxy-D-galactonate 6-phosphate <=> Glyceraldehyde 3-phosphate + Pyruvate in the cytosol. 2-dehydro-3-deoxy-6-phosphogalactonate aldolase (EC 4.1.2.21), encoded by Enterobacter_hormaechei_FDAARGOS_68__.RAST.CDS.4100.
- D-Tagatose 1,6-biphosphate <=> Dihydroxyacetone phosphate + Glyceraldehyde 3-phosphate in the cytosol. Tagatose-bisphosphate aldolase (EC 4.1.2.40), encoded by Enterobacter_hormaechei_FDAARGOS_68__.RAST.CDS.387.
- H2O + Lactose => D-Galactose + D-glucose in the cytosol. b-galactosidase (EC 3.2.1.23), encoded by Enterobacter_hormaechei_FDAARGOS_68__.RAST.CDS.3080.
- ATP + D-Galactose => ADP + D-galactopyranose 1-phosphate + H+ in the cytosol. Galactokinase (EC 2.7.1.6), encoded by Enterobacter_hormaechei_FDAARGOS_68__.RAST.CDS.2787.
- D-galactopyranose 1-phosphate + H+ + UTP <=> Diphosphate + UDP-D-galactose(2-) in the cytosol. Galactose-1-Phosphate Uridylyltransferase (EC 2.7.7.10, 2.7.7.64), encoded by Enterobacter_hormaechei_FDAARGOS_68__.RAST.CDS.2786.
- UDPglucose <=> UDP-D-galactose(2-) in the cytosol. UDPglucose 4-Epimerase (EC 5.1.3.2), encoded by Enterobacter_hormaechei_FDAARGOS_68__.RAST.CDS.2785.
- D-galactopyranose 1-phosphate + UDPglucose <=> D-Glucose 1-phosphate + UDP-D-galactose(2-) in the cytosol. UDPglucose-Hexose-1-Phosphate Uridylyltransferase (EC 2.7.7.12), no gene assigned.
- D-Glucose 1-phosphate + H+ + UTP <=> Diphosphate + UDPglucose in the cytosol. UTP-Glucose-1-Phosphate Uridylyltransferase (EC 2.7.7.9), encoded by Enterobacter_hormaechei_FDAARGOS_68__.RAST.CDS.1709 or Enterobacter_hormaechei_FDAARGOS_68__.RAST.CDS.1383.